AGORA2 Aggregatibacter aphrophilus ATCC 33389: Galactose metabolism
Organism: Aggregatibacter aphrophilus ATCC 33389
9 reactions and 13 genes.

1. 2-dehydro-3-deoxy-6-phosphogalactonate aldolase (DDPGALA), EC 4.1.2.21
   2-Dehydro-3-deoxy-D-galactonate 6-phosphate <=> Glyceraldehyde 3-phosphate + Pyruvate  (cytosol)
   Genes: folB [WP_005705043.1] or ATCC33389_RS10380

2. 3-Ketolactose galactohydrolase (KLGH)
   3-Ketolactose + Water <=> 3-Keto-beta-D-galactose + beta D-glucose  (cytosol)
   Genes: ATCC33389_RS06425 or EL144_RS08695 [WP_005704162.1]

3. b-galactosidase (LACZ), EC 3.2.1.23
   Water + Lactose => D-Galactose + D-glucose  (cytosol)
   Genes: (EL144_RS08695 [WP_005704162.1] or ATCC33389_RS06425) or (ATCC33389_RS06425 or EL144_RS08695 [WP_005704162.1])

4. Galactokinase (GALK), EC 2.7.1.6
   ATP + D-Galactose => ADP + D-galactopyranose 1-phosphate + proton  (cytosol)
   Genes: galK [WP_005703880.1] or ATCC33389_RS05175

5. Galactose-1-Phosphate Uridylyltransferase (GALT), EC 2.7.7.10, 2.7.7.64
   D-galactopyranose 1-phosphate + proton + UTP <=> Diphosphate + UDP-D-galactose(2-)  (cytosol)
   Genes: ATCC33389_RS05170 or galT [WP_032995173.1]

6. UDPglucose 4-Epimerase (UDPG4E), EC 5.1.3.2
   UDPglucose <=> UDP-D-galactose(2-)  (cytosol)
   Genes: galE [WP_005703395.1] or ATCC33389_RS02830

7. UDPglucose-Hexose-1-Phosphate Uridylyltransferase (UGLT), EC 2.7.7.12
   D-galactopyranose 1-phosphate + UDPglucose <=> D-Glucose 1-phosphate + UDP-D-galactose(2-)  (cytosol)

8. UTP-Glucose-1-Phosphate Uridylyltransferase (GALU), EC 2.7.7.9
   D-Glucose 1-phosphate + proton + UTP <=> Diphosphate + UDPglucose  (cytosol)
   Genes: galU [WP_005704394.1] or ATCC33389_RS07505

9. 1,4-Lactone hydroxyacylhydrolase (LHAH)
   1,4-Lactone + Water <=> 4-Hydroxyacid + proton  (cytosol)
   Genes: pth [WP_005705016.1]